KBase model GCF_000010785.1: Alternate Carbon Metabolism
Organism: Hydrogenobacter thermophilus TK-6
4 reactions and 2 genes.
The model file names no subsystems; reactions are grouped by the subsystem or pathway that their identifiers have in BiGG, VMH, KEGG or MetaCyc, so a group may be only a fragment of its pathway.

1. Glycolate oxidase
   Glycolate + Ubiquinone-8 <=> Glyoxalate + Ubiquinol-8  (cytosol)
   Genes: HTH_RS05410

2. Glycolate oxidase
   Glycolate + Menaquinone 8 => Glyoxalate + Menaquinol 8  (cytosol)
   Genes: HTH_RS05410

3. Glycolate oxidase
   Glycolate + 2-Demethylmenaquinone 8 => Glyoxalate + 2-Demethylmenaquinol 8  (cytosol)
   Genes: HTH_RS05410

4. Amylomaltase (maltohexaose), EC 2.4.1.25
   Maltose + Maltohexaose <=> D-Glucose + Maltoheptaose  (cytosol)
   Genes: HTH_RS01400

Genes: HTH_RS05410, HTH_RS01400